Amino sugar and nucleotide sugar metabolism in Carnobacterium maltaromaticum
Subsystem of Carnobacterium_maltaromaticum_A39_bc83__testmultiplegenomes.RAST.fbamodel (TheMEMOLab/SalmonMicrobialGenomeAtlas_SMGA), a genome-scale metabolic model of Carnobacterium maltaromaticum. It holds 11 reactions and 22 genes.
The model file names no subsystems; reactions are grouped by the subsystem or pathway that their identifiers have in BiGG, VMH, KEGG or MetaCyc, so a group may be only a fragment of its pathway.

- H2O + MurNAc 6-phosphate <=> H+ + D-Lactate + N-Acetyl-D-glucosamine 6-phosphate in the cytosol_0. N acetylmuramate 6 phosphate hydro lyase N acetyl D glucosamine 6 phosphate forming (EC 4.2.1.126), encoded by Carnobacterium_maltaromaticum_A39_bc83__testmultiplegenomes.RAST.CDS.813 or Carnobacterium_maltaromaticum_A39_bc83__testmultiplegenomes.RAST.CDS.756 or Carnobacterium_maltaromaticum_A39_bc83__testmultiplegenomes.RAST.CDS.812.
- H2O + N-Acetyl-D-glucosamine 6-phosphate <=> Acetate + D-Glucosamine phosphate in the cytosol_0. N-Acetyl-D-glucosamine-6-phosphate amidohydrolase (EC 3.5.1.25), encoded by (Carnobacterium_maltaromaticum_A39_bc83__testmultiplegenomes.RAST.CDS.465 or Carnobacterium_maltaromaticum_A39_bc83__testmultiplegenomes.RAST.CDS.463 or Carnobacterium_maltaromaticum_A39_bc83__testmultiplegenomes.RAST.CDS.464 or Carnobacterium_maltaromaticum_A39_bc83__testmultiplegenomes.RAST.CDS.3050) or (Carnobacterium_maltaromaticum_A39_bc83__testmultiplegenomes.RAST.CDS.2742 or Carnobacterium_maltaromaticum_A39_bc83__testmultiplegenomes.RAST.CDS.2743).
- H2O + D-Glucosamine phosphate => NH3 + D-fructose-6-phosphate in the cytosol_0. D glucosamine 6 phosphate aminohydrolase ketol isomerizing (EC 3.5.99.6), encoded by Carnobacterium_maltaromaticum_A39_bc83__testmultiplegenomes.RAST.CDS.3049.
- D-Glucosamine1-phosphate <=> D-Glucosamine phosphate in the cytosol_0. D-Glucosamine 1-phosphate 1,6-phosphomutase (EC 5.4.2.10), encoded by Carnobacterium_maltaromaticum_A39_bc83__testmultiplegenomes.RAST.CDS.2995 or Carnobacterium_maltaromaticum_A39_bc83__testmultiplegenomes.RAST.CDS.733.
- NADP + UDP-MurNAc <=> NADPH + H+ + UDP-N-acetylglucosamine enolpyruvate in the cytosol_0. UDP-N-acetylmuramate:NADP+ oxidoreductase (EC 1.1.1.158, 1.3.1.98), encoded by Carnobacterium_maltaromaticum_A39_bc83__testmultiplegenomes.RAST.CDS.3663.
- Acetyl-CoA + D-Glucosamine1-phosphate => CoA + H+ + N-Acetyl-D-glucosamine1-phosphate in the cytosol_0. Acetyl-CoA:D-glucosamine-1-phosphate N-acetyltransferase (EC 2.3.1.157), encoded by Carnobacterium_maltaromaticum_A39_bc83__testmultiplegenomes.RAST.CDS.534 and Carnobacterium_maltaromaticum_A39_bc83__testmultiplegenomes.RAST.CDS.534.
- UTP + N-Acetyl-D-glucosamine1-phosphate => PPi + UDP-N-acetylglucosamine in the cytosol_0. UTP:N-acetyl-alpha-D-glucosamine-1-phosphate uridylyltransferase (EC 2.7.7.23), encoded by Carnobacterium_maltaromaticum_A39_bc83__testmultiplegenomes.RAST.CDS.534 and Carnobacterium_maltaromaticum_A39_bc83__testmultiplegenomes.RAST.CDS.534.
- H2O + UDP-N-acetylglucosamine => UDP + N-Acetyl-D-mannosamine in the cytosol_0. UDP-N-acetyl-D-glucosamine 2-epimerase (EC 3.2.1.183, 5.1.3.14), encoded by Carnobacterium_maltaromaticum_A39_bc83__testmultiplegenomes.RAST.CDS.2813 or Carnobacterium_maltaromaticum_A39_bc83__testmultiplegenomes.RAST.CDS.52 or Carnobacterium_maltaromaticum_A39_bc83__testmultiplegenomes.RAST.CDS.2812.
- ATP + N-Acetyl-D-mannosamine => ADP + H+ + N-Acetylmannosamine 6-phosphate in the cytosol_0. ATP:N-acyl-D-mannosamine 6-phosphotransferase (EC 2.7.1.60), encoded by Carnobacterium_maltaromaticum_A39_bc83__testmultiplegenomes.RAST.CDS.3384 or Carnobacterium_maltaromaticum_A39_bc83__testmultiplegenomes.RAST.CDS.3385.
- UDP-N-acetylglucosamine <=> UDP-N-acetyl-D-mannosamine in the cytosol_0. UDP-N-acetyl-D-glucosamine 2-epimerase (EC 5.1.3.14), encoded by Carnobacterium_maltaromaticum_A39_bc83__testmultiplegenomes.RAST.CDS.52 or Carnobacterium_maltaromaticum_A39_bc83__testmultiplegenomes.RAST.CDS.2812 or Carnobacterium_maltaromaticum_A39_bc83__testmultiplegenomes.RAST.CDS.2813.
- UDP-N-acetylglucosamine + Phosphoenolpyruvate => Phosphate + UDP-N-acetylglucosamine enolpyruvate in the cytosol_0. Phosphoenolpyruvate UDP N acetyl D glucosamine 1 carboxyvinyl transferase (EC 2.5.1.7), encoded by Carnobacterium_maltaromaticum_A39_bc83__testmultiplegenomes.RAST.CDS.3186 or Carnobacterium_maltaromaticum_A39_bc83__testmultiplegenomes.RAST.CDS.929 or Carnobacterium_maltaromaticum_A39_bc83__testmultiplegenomes.RAST.CDS.928.